One subsystem of Oscillatoria-nigro-viridis (paromita98/RECONSTRUCTION-OF-GENOME-SCALE-METABOLIC-MODEL), a genome-scale metabolic model of an organism or community that the file does not name: 5 reactions and 1 gene.

reaction | equation | compartment | EC | gene rule | PMID
carotenoid beta-end group lyase (decyclizing) | Lycopene → gamma-Carotene | cytosol | 5.5.1.19 | NC_019729_1_6836892_6838985 | -
carotenoid beta-end group lyase (decyclizing) | gamma-Carotene → beta-Carotene | cytosol | 5.5.1.19 | NC_019729_1_6836892_6838985 | -
carotenoid beta-end group lyase (decyclizing) | delta-Carotene → alpha-Carotene | cytosol | 5.5.1.19 | NC_019729_1_6836892_6838985 | -
carotenoid beta-end group lyase (decyclizing) | Neurosporene → beta-Zeacarotene | cytosol | 5.5.1.19 | NC_019729_1_6836892_6838985 | -
carotenoid beta-end group lyase (decyclizing) | beta-Zeacarotene → 7,8-Dihydro-beta-carotene | cytosol | 5.5.1.19 | NC_019729_1_6836892_6838985 | -

Subsystem: myxol-2' fucoside biosynthesis